One subsystem of AGORA2 Pseudomonas putida DOT T1E, a genome-scale metabolic model of Pseudomonas putida DOT T1E, version 2.01: 7 reactions and 20 genes.
Reactions are grouped by the subsystem they have in other AGORA2 strains.

- L-Arogenate + NAD+ <=> CO2 + NADH + L-tyrosine in the cytoplasm. Arogenate dehydrogenase (NAD+) (EC 1.3.1.43), encoded by 1196325.3.2984_23.peg.
- 2-Oxoglutarate + L-tyrosine <=> 3-(4-hydroxyphenyl)pyruvate + L-glutamate in the cytoplasm. Tyrosine Transaminase (EC 2.6.1.1, 2.6.1.5, 2.6.1.57, 2.6.1.9), encoded by 1196325.3.146_21.peg or 1196325.3.1486_21.peg or 1196325.3.1722_21.peg or 1196325.3.1838_21.peg or 1196325.3.2266_16.peg or 1196325.3.2773_21.peg or 1196325.3.29_21.peg or 1196325.3.3454_21.peg or 1196325.3.3800_21.peg or 1196325.3.3927_21.peg or 1196325.3.396_21.peg or 1196325.3.4138_21.peg or 1196325.3.441_21.peg or 1196325.3.4816_21.peg or 1196325.3.4974_16.peg or 1196325.3.4999_20.peg.
- 3-(4-hydroxyphenyl)pyruvate + O2 => CO2 + homogentisate in the cytoplasm. 4-Hydroxyphenylpyruvate:Oxygen Oxidoreductase (EC 1.13.11.27), encoded by T1E_RS17100 or T1E_RS00625.
- 3-(4-hydroxyphenyl)pyruvate + CoA + Oxidized ferredoxin + H+ <=> CO2 + Reduced ferredoxin + 4-Hydroxyphenylacetyl-CoA in the cytoplasm. indolepyruvate ferredoxin oxidoreductase (hydroxyphenylpyvurate) (EC 1.2.7.8), no gene assigned.
- 4-hydroxyphenylacetate + ATP + CoA <=> AMP + 4-Hydroxyphenylacetyl-CoA + Diphosphate in the cytoplasm. phenylacetate-CoA ligase (hydroxyphenylacetate) (EC 6.2.1.-), no gene assigned.
- NAD+ + Prephenate => 3-(4-hydroxyphenyl)pyruvate + CO2 + NADH in the cytoplasm. prephenate dehydrogenase (EC 1.3.1.12), encoded by 1196325.3.2984_23.peg.
- NADP+ + Prephenate => 3-(4-hydroxyphenyl)pyruvate + CO2 + NADPH in the cytoplasm. PrephenateNADP+ oxidoreductase(decarboxylating) (EC 1.3.1.13), encoded by T1E_RS15360.

Subsystem: Tyrosine metabolism